RM11 (cdanielmachado/yeast_36_strains): genome-scale metabolic model of Saccharomyces cerevisiae S288C
File RM11.xml in the GitHub repository cdanielmachado/yeast_36_strains.
version of Feb 24, 2018, where it is currently hosted and identified by:
Redistribution and use of any part of this model from BiGG Models knowledge-base, with or without modification, are permitted provided that the following conditions are met:
BiGG Models: A platform for integrating, standardizing, and sharing genome-scale models.

The model has 1577 reactions, 1226 metabolites and 902 genes. Metabolites by compartment: cytosol 632, mitochondria 241, extracellular space 164, peroxisome/glyoxysome 80, nucleus 40, endoplasmic reticulum 28, vacuole 24, golgi apparatus 17.
The model file names no subsystems; reactions are grouped by the subsystem or pathway that their identifiers have in BiGG, VMH, KEGG or MetaCyc, so a group may be only a fragment of its pathway.

Subsystems (reactions, genes):
- Exchange and demand reactions: 164, 0
- Transport, extracellular: 129, 92
- Transport, Mitochondrial: 119, 21
- Nucleotide Salvage Pathway: 94, 39
- Sphingolipid metabolism: 63, 21
- Cofactor and Prosthetic Group Biosynthesis: 63, 50
- Transport, Peroxisomal: 43, 4
- Alternate Carbon Metabolism: 39, 58
- Arginine and proline metabolism: 39, 28
- Fatty Acid Degradation: 35, 10
- Phospholipid Biosynthesis: 34, 32
- tRNA charging: 33, 35
- Sterol Metabolism: 33, 22
- Purine and Pyrimidine Biosynthesis: 29, 31
- Tyrosine, Tryptophan, and Phenylalanine Metabolism: 29, 27
- Transport, Nuclear: 28, 0
- Fatty Acid Metabolism: 27, 22
- Complex Alcohol Metabolism: 26, 18
- Transport, Vacuolar: 26, 10
- Transport: 25, 24
- Fatty acid biosynthesis: 24, 12
- Valine, leucine, and isoleucine metabolism: 20, 12
- Folate Metabolism: 20, 17
- Threonine and Lysine Metabolism: 19, 14
- Pyruvate metabolism: 19, 23
- Citric Acid Cycle: 17, 25
- Glycolysis / Gluconeogenesis: 17, 31
- Transport, Endoplasmic Reticular: 16, 0
- Methionine Metabolism: 16, 15
- Oxidative Phosphorylation: 13, 73
- Histidine metabolism: 12, 14
- Glutamate metabolism: 12, 15
- Pentose phosphate pathway: 12, 17
- Glycine and Serine Metabolism: 11, 14
- Tryptophan metabolism: 10, 9
- Pantothenate and CoA biosynthesis: 10, 7
- NAD Biosynthesis: 10, 9
- Quinone Biosynthesis: 9, 9
- Thiamine metabolism: 9, 2
- Cell Envelope Biosynthesis: 9, 9
- Anaplerotic Reactions: 8, 8
- Glycerolipid metabolism: 8, 13
- Galactose metabolism: 8, 4
- Other Amino Acid Metabolism: 7, 9
- Cysteine Metabolism: 7, 9
- Glycine, serine and threonine metabolism: 7, 6
- Glycoprotein Metabolism: 7, 16
- Sterol Biosynthesis: 7, 5
- Inositol phosphate metabolism: 7, 3
- Tyrosine metabolism: 6, 2
- Riboflavin metabolism: 6, 6
- Alanine and Aspartate Metabolism: 6, 7
- Glycerophospholipid metabolism: 6, 6
- Transport, Golgi Apparatus: 6, 2
- Fatty acid elongation: 6, 4
- Fructose and mannose metabolism: 6, 7
- Phospholipid Metabolism: 6, 6
- Reactions with no subsystem: 5, 8
- Ubiquinone Biosynthesis: 5, 0
- Methylglyoxal Metabolism: 5, 4
- Urea cycle/amino group metabolism: 5, 5
- Nucleotides: 5, 6
- Nitrogen metabolism: 5, 6
- Cholesterol metabolism: 5, 5
- Heme Biosynthesis: 4, 2
- Membrane Lipid Metabolism: 4, 4
- Fatty acid activation: 4, 3
- NAD Metabolism: 4, 2
- Starch and sucrose metabolism: 3, 10
- Purine metabolism: 3, 3
- Porphyrin and chlorophyll metabolism: 3, 5
- Aminosugars metabolism: 2, 2
- Arabinose Metabolism: 2, 2
- Pentose and glucuronate interconversions: 2, 2
- Biomass and maintenance functions: 2, 0
- Butanoate metabolism: 2, 1
- Proline Metabolism: 2, 1
- GlycolysisGluconeogenesis: 2, 4
- Glutathione metabolism: 2, 6
- Propanoate metabolism: 1, 0
- Transport of unknown mechanism: 1, 0
- Lysine metabolism: 1, 0
- Fatty acid synthesis: 1, 1
- IMP Biosynthesis: 1, 1
- Asparagine metabolism: 1, 4
- Biotin metabolism: 1, 1
- Steroid biosynthesis: 1, 1
- ROS Detoxification: 1, 1
- Carnitine shuttle: 1, 2
- Nucleotide Metabolism: 1, 2
- Pyrimidine metabolism: 1, 1
- Methane metabolism: 1, 3
- Terpenoid backbone biosynthesis: 1, 0
- --: 1, 0
- C5-Branched dibasic acid metabolism: 1, 2
- Nicotinate and nicotinamide metabolism: 1, 1
- TCA cycle: 1, 2
- Aromatic Compounds Degradation, Phenylacetyl CoA Catabolom: 1, 4
- Vitamin B6 metabolism: 1, 1
- Pyridoxine Metabolism: 1, 1
- D-Alanine metabolism: 1, 0
- Cofactor and Prosthetic Group Metabolism: 1, 3
- Xylose Metabolism: 1, 1

Biomass reaction Biomass SC5 notrace: 1.1348 1 3 beta D Glucan + 0.4588 L-Alanine + 0.046 AMP + 0.1607 L-Arginine + 0.1017 L-Asparagine + 0.2975 L-Aspartate + 59.276 ATP + 0.0447 CMP + 0.0066 L-Cysteine + 0.0036 DAMP + 0.0024 DCMP + 0.0024 DGMP + 0.0036 DTMP + 0.0007 Ergosterol + 0.1054 L-Glutamine + 0.3018 L-Glutamate + 0.2904 Glycine + 0.5185 Glycogen + 0.046 GMP + 59.276 H2O + 0.0663 L-Histidine + 0.1927 L-Isoleucine + 0.2964 L-Leucine + 0.2862 L-Lysine + 0.8079 Mannan + 0.0507 L-Methionine + 6e-06 Phosphatidate yeast specific + 6e-05 Phosphatidylcholine yeast specific + 4.5e-05 Phosphatidylethanolamine yeast specific + 0.1339 L-Phenylalanine + 0.1647 L-Proline + 1.7e-05 Phosphatidylserine yeast specific + 5.3e-05 Phosphatidyl 1D myo inositol yeast specific + 0.00099 Riboflavin + 0.1854 L-Serine + 0.02 Sulfate + 0.1914 L-Threonine + 0.0234 Trehalose + 6.6e-05 Triglyceride yeast specific + 0.0284 L-Tryptophan + 0.102 L-Tyrosine + 0.0599 UMP + 0.2646 L-Valine + 0.0015 Zymosterol => 59.276 ADP + 58.7 H+ + 59.305 Phosphate